KBase model GCF_000255535.1: Transport
Organism: Rahnella aquatilis HX2
94 reactions and 131 genes.
The model file names no subsystems; reactions are grouped by the subsystem or pathway that their identifiers have in BiGG, VMH, KEGG or MetaCyc, so a group may be only a fragment of its pathway.

- H+ [extracellular space] + Adenosine [extracellular space] <-> H+ [cytosol] + Adenosine [cytosol]. ADNt2r, encoded by Q7S_RS05450.
- H+ [extracellular space] + Fumarate [extracellular space] <-> H+ [cytosol] + Fumarate [cytosol]. Transport of dicarboxylates, extracellular (EC 2.A.56.-.-), encoded by Q7S_RS02985 or Q7S_RS10690.
- Succinate [extracellular space] + H+ [extracellular space] <-> Succinate [cytosol] + H+ [cytosol]. Transport of succinate, extracellular (EC 2.A.56.-.-), encoded by Q7S_RS02985 or Q7S_RS10690.
- H2O [cytosol] + ATP [cytosol] + L-methionine R-oxide [extracellular space] -> ADP [cytosol] + Phosphate [cytosol] + H+ [cytosol] + L-methionine R-oxide [cytosol]. L-methionine R-oxide transport via ABC system, encoded by Q7S_RS13445 and Q7S_RS04250 and Q7S_RS04245 and Q7S_RS23605 and Q7S_RS05750 and Q7S_RS13455.
- H2O [cytosol] + ATP [cytosol] + Pb [cytosol] -> ADP [cytosol] + Phosphate [cytosol] + H+ [cytosol] + Pb [extracellular space]. Lead (Pb+2) ABC transporter, encoded by Q7S_RS16490 and Q7S_RS21245.
- Glycine [extracellular space] + H+ [extracellular space] <-> Glycine [cytosol] + H+ [cytosol]. glycine transport in/out via proton symport (EC 2.A.3.1.-), encoded by Q7S_RS15035.
- H2O [cytosol] + ATP [cytosol] + L-alanylglycine [extracellular space] -> ADP [cytosol] + Phosphate [cytosol] + H+ [cytosol] + L-alanylglycine [cytosol]. oligopeptide-transporting ATPase (EC 3.6.3.23, 3.A.1.5.-), encoded by (Q7S_RS13010 and Q7S_RS08010 and Q7S_RS11380 and Q7S_RS24280 and Q7S_RS23855 and Q7S_RS12085 and Q7S_RS00430) or (Q7S_RS13020 and Q7S_RS06405 and Q7S_RS23865) or (Q7S_RS08015 and Q7S_RS11670 and Q7S_RS23860 and Q7S_RS23235 and Q7S_RS12080 and Q7S_RS13015 and Q7S_RS00435) or (Q7S_RS06820 and Q7S_RS11635 and Q7S_RS06005 and Q7S_RS12295 and Q7S_RS13215 and Q7S_RS00450 and Q7S_RS08025 and Q7S_RS23225 and Q7S_RS24180 and Q7S_RS12320 and Q7S_RS12205 and Q7S_RS11360 and Q7S_RS23805 and Q7S_RS00465) or (Q7S_RS14535 and Q7S_RS13110 and Q7S_RS23875 and Q7S_RS16705 and Q7S_RS24270).
- H+ [extracellular space] + Deoxyuridine [extracellular space] <-> H+ [cytosol] + Deoxyuridine [cytosol]. deoxyuridine transport in via proton symport, encoded by Q7S_RS05450.
- H2O [cytosol] + ATP [cytosol] + ala-L-Thr-L [extracellular space] -> ADP [cytosol] + Phosphate [cytosol] + H+ [cytosol] + ala-L-Thr-L [cytosol]. Dipeptide transport via ABC system (ala-thr) (EC 3.A.1.5.-), encoded by (Q7S_RS08010 and Q7S_RS13010 and Q7S_RS11380 and Q7S_RS24280 and Q7S_RS23855 and Q7S_RS12085 and Q7S_RS00430) or (Q7S_RS13020 and Q7S_RS06405 and Q7S_RS23865) or (Q7S_RS08015 and Q7S_RS11670 and Q7S_RS23860 and Q7S_RS23235 and Q7S_RS12080 and Q7S_RS13015 and Q7S_RS00435) or (Q7S_RS11635 and Q7S_RS06820 and Q7S_RS06005 and Q7S_RS13215 and Q7S_RS12295 and Q7S_RS08025 and Q7S_RS23225 and Q7S_RS00450 and Q7S_RS24180 and Q7S_RS12320 and Q7S_RS12205 and Q7S_RS11360 and Q7S_RS23805 and Q7S_RS00465) or (Q7S_RS14535 and Q7S_RS13110 and Q7S_RS23875 and Q7S_RS16705 and Q7S_RS24270).
- PPi [cytosol] + H+ [cytosol] -> PPi [extracellular space] + H+ [extracellular space]. phosphate ABC transporter permease protein, encoded by Q7S_RS00885.
- H2O [cytosol] + ATP [cytosol] + ala-L-glu-L [extracellular space] -> ADP [cytosol] + Phosphate [cytosol] + H+ [cytosol] + ala-L-glu-L [cytosol]. Dipeptide transport via ABC system (ala-glu) (EC 3.A.1.5.-), encoded by (Q7S_RS13010 and Q7S_RS08010 and Q7S_RS11380 and Q7S_RS24280 and Q7S_RS23855 and Q7S_RS12085 and Q7S_RS00430) or (Q7S_RS13020 and Q7S_RS06405 and Q7S_RS23865) or (Q7S_RS08015 and Q7S_RS11670 and Q7S_RS23860 and Q7S_RS23235 and Q7S_RS12080 and Q7S_RS13015 and Q7S_RS00435) or (Q7S_RS11635 and Q7S_RS06820 and Q7S_RS06005 and Q7S_RS13215 and Q7S_RS12295 and Q7S_RS08025 and Q7S_RS23225 and Q7S_RS00450 and Q7S_RS24180 and Q7S_RS12320 and Q7S_RS12205 and Q7S_RS11360 and Q7S_RS23805 and Q7S_RS00465) or (Q7S_RS14535 and Q7S_RS13110 and Q7S_RS23875 and Q7S_RS16705 and Q7S_RS24270).
- Phosphoenolpyruvate [cytosol] + Salicin [extracellular space] <-> Pyruvate [cytosol] + Salicin-6P [cytosol]. salicin transport via PEP:Pyr PTS, encoded by Q7S_RS08405 and Q7S_RS23840 and Q7S_RS05335 and Q7S_RS21055 and Q7S_RS19585.
- H+ [extracellular space] + Inosine [extracellular space] <-> H+ [cytosol] + Inosine [cytosol]. INSt2r, encoded by Q7S_RS05450.
- H+ [extracellular space] + Cytidine [extracellular space] <-> H+ [cytosol] + Cytidine [cytosol]. Transport of cytidine, extracellular, encoded by Q7S_RS05450.
- H+ [extracellular space] + Glycerol-3-phosphate [extracellular space] <-> H+ [cytosol] + Glycerol-3-phosphate [cytosol]. glycerol-3-phosphate transport in via proton symport, encoded by Q7S_RS21280.
- H+ [extracellular space] + Thymidine [extracellular space] <-> H+ [cytosol] + Thymidine [cytosol]. Transport of thymidine, extracellular, encoded by Q7S_RS05450.
- H+ [extracellular space] + L-Leucine [extracellular space] <-> H+ [cytosol] + L-Leucine [cytosol]. Branched chain amino acid:H+ symporter (Leucine), encoded by Q7S_RS16925.
- H2O [cytosol] + ATP [cytosol] + Cys-Gly [extracellular space] -> ADP [cytosol] + Phosphate [cytosol] + H+ [cytosol] + Cys-Gly [cytosol]. oligopeptide-transporting ATPase (EC 3.6.3.23, 3.A.1.5.-), encoded by (Q7S_RS13010 and Q7S_RS08010 and Q7S_RS11380 and Q7S_RS24280 and Q7S_RS23855 and Q7S_RS12085 and Q7S_RS00430) or (Q7S_RS13020 and Q7S_RS06405 and Q7S_RS23865) or (Q7S_RS08015 and Q7S_RS11670 and Q7S_RS23860 and Q7S_RS23235 and Q7S_RS12080 and Q7S_RS13015 and Q7S_RS00435) or (Q7S_RS11635 and Q7S_RS06820 and Q7S_RS06005 and Q7S_RS13215 and Q7S_RS12295 and Q7S_RS08025 and Q7S_RS23225 and Q7S_RS00450 and Q7S_RS24180 and Q7S_RS12320 and Q7S_RS12205 and Q7S_RS11360 and Q7S_RS23805 and Q7S_RS00465) or (Q7S_RS14535 and Q7S_RS13110 and Q7S_RS23875 and Q7S_RS16705 and Q7S_RS24270).
- NH3 [extracellular space] <-> NH3 [cytosol]. Ammonia transport via diffusion, encoded by Q7S_RS16670.
- H2O [cytosol] + ATP [cytosol] + Ni2+ [extracellular space] -> ADP [cytosol] + Phosphate [cytosol] + H+ [cytosol] + Ni2+ [cytosol]. nickel transport via ABC system (EC 3.6.3.24, 7.2.2.i), encoded by Q7S_RS05580.
- H2O [cytosol] + ATP [cytosol] + hexanesulfonate [extracellular space] -> ADP [cytosol] + Phosphate [cytosol] + H+ [cytosol] + hexanesulfonate [cytosol]. hexanesulfonate transport via ABC system, encoded by Q7S_RS07440 and Q7S_RS07425 and Q7S_RS07430.
- H2O [cytosol] + ATP [cytosol] + Gly-Met [extracellular space] -> ADP [cytosol] + Phosphate [cytosol] + H+ [cytosol] + Gly-Met [cytosol]. oligopeptide-transporting ATPase (EC 3.6.3.23, 3.A.1.5.-), encoded by (Q7S_RS13010 and Q7S_RS08010 and Q7S_RS11380 and Q7S_RS24280 and Q7S_RS23855 and Q7S_RS12085 and Q7S_RS00430) or (Q7S_RS13020 and Q7S_RS06405 and Q7S_RS23865) or (Q7S_RS11670 and Q7S_RS00435 and Q7S_RS23860 and Q7S_RS23235 and Q7S_RS12080 and Q7S_RS13015 and Q7S_RS08015) or (Q7S_RS11635 and Q7S_RS06820 and Q7S_RS06005 and Q7S_RS13215 and Q7S_RS12295 and Q7S_RS00450 and Q7S_RS23225 and Q7S_RS08025 and Q7S_RS24180 and Q7S_RS12320 and Q7S_RS12205 and Q7S_RS11360 and Q7S_RS23805 and Q7S_RS00465) or (Q7S_RS14535 and Q7S_RS13110 and Q7S_RS23875 and Q7S_RS16705 and Q7S_RS24270).
- 0.5 O2 [cytosol] + 2.5 H+ [cytosol] + Ubiquinol-8 [cytosol] -> H2O [cytosol] + 2.5 H+ [extracellular space] + Ubiquinone-8 [cytosol]. cytochrome oxidase bo3 (ubiquinol-8: 2.5 protons), encoded by Q7S_RS16770 or Q7S_RS16780 or Q7S_RS16785 or Q7S_RS16775 or (Q7S_RS23275 and Q7S_RS23270 and Q7S_RS23205 and Q7S_RS15700 and Q7S_RS23210 and Q7S_RS15695) or Q7S_RS15745 or (Q7S_RS07010 and Q7S_RS07015).
- H+ [extracellular space] + Deoxyadenosine [extracellular space] <-> H+ [cytosol] + Deoxyadenosine [cytosol]. Transport of deoxyadenosine, extracellular, encoded by Q7S_RS05450.
- H+ [extracellular space] + Palmitate [extracellular space] <-> H+ [cytosol] + Palmitate [cytosol]. Hexadecanoate transport via proton symport, encoded by Q7S_RS05820.
- H2O [cytosol] + ATP [cytosol] + ala-L-asp-L [extracellular space] -> ADP [cytosol] + Phosphate [cytosol] + H+ [cytosol] + ala-L-asp-L [cytosol]. oligopeptide-transporting ATPase (EC 3.6.3.23, 3.A.1.5.-), encoded by (Q7S_RS13010 and Q7S_RS08010 and Q7S_RS11380 and Q7S_RS24280 and Q7S_RS23855 and Q7S_RS12085 and Q7S_RS00430) or (Q7S_RS13020 and Q7S_RS06405 and Q7S_RS23865) or (Q7S_RS08015 and Q7S_RS11670 and Q7S_RS23860 and Q7S_RS23235 and Q7S_RS12080 and Q7S_RS13015 and Q7S_RS00435) or (Q7S_RS06820 and Q7S_RS11635 and Q7S_RS06005 and Q7S_RS12295 and Q7S_RS13215 and Q7S_RS00450 and Q7S_RS08025 and Q7S_RS23225 and Q7S_RS24180 and Q7S_RS12320 and Q7S_RS12205 and Q7S_RS11360 and Q7S_RS23805 and Q7S_RS00465) or (Q7S_RS14535 and Q7S_RS13110 and Q7S_RS23875 and Q7S_RS16705 and Q7S_RS24270).
- H+ [extracellular space] + Deoxycytidine [extracellular space] <-> H+ [cytosol] + Deoxycytidine [cytosol]. Transport of deoxycytidine, extracellular, encoded by Q7S_RS05450.
- H+ [extracellular space] + L-Isoleucine [extracellular space] <-> H+ [cytosol] + L-Isoleucine [cytosol]. Branched chain amino acid:H+ symporter (Isoleucine), encoded by Q7S_RS16925.
- H2O [cytosol] + ATP [cytosol] + Gly-Phe [extracellular space] -> ADP [cytosol] + Phosphate [cytosol] + H+ [cytosol] + Gly-Phe [cytosol]. Gly-Phe ABC transporters (EC 3.A.1.5.-), encoded by (Q7S_RS13010 and Q7S_RS08010 and Q7S_RS11380 and Q7S_RS24280 and Q7S_RS23855 and Q7S_RS12085 and Q7S_RS00430) or (Q7S_RS13020 and Q7S_RS06405 and Q7S_RS23865) or (Q7S_RS08015 and Q7S_RS11670 and Q7S_RS23860 and Q7S_RS23235 and Q7S_RS12080 and Q7S_RS13015 and Q7S_RS00435) or (Q7S_RS06820 and Q7S_RS11635 and Q7S_RS06005 and Q7S_RS12295 and Q7S_RS13215 and Q7S_RS08025 and Q7S_RS00450 and Q7S_RS23225 and Q7S_RS24180 and Q7S_RS12320 and Q7S_RS12205 and Q7S_RS11360 and Q7S_RS23805 and Q7S_RS00465) or (Q7S_RS14535 and Q7S_RS13110 and Q7S_RS23875 and Q7S_RS16705 and Q7S_RS24270).
- H+ [extracellular space] + D-Serine [extracellular space] <-> H+ [cytosol] + D-Serine [cytosol]. D-serine transport via proton symport (EC 2.A.3.1.-), encoded by Q7S_RS15035.
- L-Serine [extracellular space] + H+ [extracellular space] <-> L-Serine [cytosol] + H+ [cytosol]. SERt2 (EC 2.A.42.-.-), encoded by Q7S_RS15035 or Q7S_RS19435.
- H2O [cytosol] + ATP [cytosol] + Ferrichrome [extracellular space] -> ADP [cytosol] + Phosphate [cytosol] + H+ [cytosol] + Ferrichrome [cytosol]. ferrichrome transport via ABC system, encoded by Q7S_RS18245 and Q7S_RS18255 and Q7S_RS18250.
- H2O [cytosol] + ATP [cytosol] + Gly-Cys [extracellular space] -> ADP [cytosol] + Phosphate [cytosol] + H+ [cytosol] + Gly-Cys [cytosol]. Gly-Cys ABC transporters (EC 3.A.1.5.-), encoded by (Q7S_RS13010 and Q7S_RS08010 and Q7S_RS11380 and Q7S_RS24280 and Q7S_RS23855 and Q7S_RS12085 and Q7S_RS00430) or (Q7S_RS13020 and Q7S_RS06405 and Q7S_RS23865) or (Q7S_RS11670 and Q7S_RS00435 and Q7S_RS23860 and Q7S_RS23235 and Q7S_RS12080 and Q7S_RS13015 and Q7S_RS08015) or (Q7S_RS11635 and Q7S_RS06820 and Q7S_RS06005 and Q7S_RS13215 and Q7S_RS12295 and Q7S_RS08025 and Q7S_RS23225 and Q7S_RS00450 and Q7S_RS24180 and Q7S_RS12320 and Q7S_RS12205 and Q7S_RS11360 and Q7S_RS23805 and Q7S_RS00465) or (Q7S_RS14535 and Q7S_RS13110 and Q7S_RS23875 and Q7S_RS16705 and Q7S_RS24270).
- H+ [extracellular space] + Deoxyguanosine [extracellular space] <-> H+ [cytosol] + Deoxyguanosine [cytosol]. deoxyguanosine transport in via proton symport, encoded by Q7S_RS05450.
- H+ [extracellular space] + XAN [extracellular space] <-> H+ [cytosol] + XAN [cytosol]. Xanthine ion-coupled transport (EC 2.A.40.-.-), encoded by Q7S_RS22150 and Q7S_RS01470.
- H2O [cytosol] + ATP [cytosol] + Gly-Gln [extracellular space] -> ADP [cytosol] + Phosphate [cytosol] + H+ [cytosol] + Gly-Gln [cytosol]. oligopeptide-transporting ATPase (EC 3.6.3.23, 3.A.1.5.-), encoded by (Q7S_RS13010 and Q7S_RS08010 and Q7S_RS11380 and Q7S_RS24280 and Q7S_RS23855 and Q7S_RS12085 and Q7S_RS00430) or (Q7S_RS13020 and Q7S_RS06405 and Q7S_RS23865) or (Q7S_RS08015 and Q7S_RS11670 and Q7S_RS23860 and Q7S_RS23235 and Q7S_RS12080 and Q7S_RS13015 and Q7S_RS00435) or (Q7S_RS06820 and Q7S_RS11635 and Q7S_RS06005 and Q7S_RS12295 and Q7S_RS13215 and Q7S_RS08025 and Q7S_RS00450 and Q7S_RS23225 and Q7S_RS24180 and Q7S_RS12320 and Q7S_RS12205 and Q7S_RS11360 and Q7S_RS23805 and Q7S_RS00465) or (Q7S_RS14535 and Q7S_RS13110 and Q7S_RS23875 and Q7S_RS16705 and Q7S_RS24270).
- H+ [extracellular space] + Allantoin [extracellular space] <-> H+ [cytosol] + Allantoin [cytosol]. allantoin transport in via proton symport, encoded by Q7S_RS04435 or Q7S_RS01460.
- H+ [extracellular space] + Deoxyinosine [extracellular space] <-> H+ [cytosol] + Deoxyinosine [cytosol]. deoxyinosine transport in via proton symport, encoded by Q7S_RS05450.
- H2O [cytosol] + ATP [cytosol] + 2 Citrate [extracellular space] + fe3 [extracellular space] -> ADP [cytosol] + Phosphate [cytosol] + H+ [cytosol] + 2 Citrate [cytosol] + fe3 [cytosol]. iron (III) dicitrate transport via ABC system, encoded by Q7S_RS06505.
- H2O [cytosol] + ATP [cytosol] + Vitamin B12r [extracellular space] -> ADP [cytosol] + Phosphate [cytosol] + H+ [cytosol] + Vitamin B12r [cytosol]. ATP phosphohydrolase (vitamin B12-importing) (EC 3.6.3.33), encoded by Q7S_RS14105 and Q7S_RS14115 and Q7S_RS18220.
- H+ [extracellular space] + D-Alanine [extracellular space] <-> H+ [cytosol] + D-Alanine [cytosol]. D-alanine transport via proton symport (EC 2.A.3.1.-), encoded by Q7S_RS15035 or Q7S_RS15035.
- H+ [extracellular space] + Cytosine [extracellular space] <-> H+ [cytosol] + Cytosine [cytosol]. cytosine transport in via proton symport, encoded by Q7S_RS04435.
- H+ [extracellular space] + D-Galactonate [extracellular space] <-> H+ [cytosol] + D-Galactonate [cytosol]. D-galactonate transport via proton symport, reversible, encoded by Q7S_RS01975 and Q7S_RS05165 and Q7S_RS17850.
- L-Malate [extracellular space] + Na+ [extracellular space] <-> L-Malate [cytosol] + Na+ [cytosol]. Na+/malate symporter, encoded by Q7S_RS25025.
- H+ [extracellular space] + L-Malate [extracellular space] <-> H+ [cytosol] + L-Malate [cytosol]. Maltose permease MAL31 (EC 2.A.56.-.-), encoded by Q7S_RS25025.
- H+ [extracellular space] + Thiamin [extracellular space] <-> H+ [cytosol] + Thiamin [cytosol]. Thiamine transporter, encoded by Q7S_RS04435.
- H2O [cytosol] + ATP [cytosol] + Thyminose [extracellular space] -> ADP [cytosol] + Phosphate [cytosol] + H+ [cytosol] + Thyminose [cytosol]. monosaccharide-transporting ATPase (EC 3.6.3.17), encoded by Q7S_RS15130 and Q7S_RS22300 and Q7S_RS22285 and Q7S_RS15125 and Q7S_RS22295 and Q7S_RS04760 and Q7S_RS22290 and Q7S_RS08140 and Q7S_RS04755.
- Arsenate [cytosol] -> Arsenate [extracellular space]. Arsenate transporter, encoded by Q7S_RS25090.
- Phosphate [cytosol] + H+ [cytosol] -> Phosphate [extracellular space] + H+ [extracellular space]. Inorganic phosphate transporter (EC 2.A.20.-.-), encoded by Q7S_RS00885.
- Zn2+ [cytosol] + H+ [extracellular space] + K+ [extracellular space] <-> Zn2+ [extracellular space] + H+ [cytosol] + K+ [cytosol]. ZN2t4, encoded by Q7S_RS15620.
- L-Tryptophan [extracellular space] + H+ [extracellular space] <-> L-Tryptophan [cytosol] + H+ [cytosol]. L-tryptophan transport in via proton symport (EC 2.A.3.1.-), encoded by Q7S_RS24965 or Q7S_RS18705.
- H2O [cytosol] + ATP [cytosol] + Gly-Tyr [extracellular space] -> ADP [cytosol] + Phosphate [cytosol] + H+ [cytosol] + Gly-Tyr [cytosol]. Gly-Try ABC transporters (EC 3.A.1.5.-), encoded by (Q7S_RS13010 and Q7S_RS08010 and Q7S_RS11380 and Q7S_RS24280 and Q7S_RS23855 and Q7S_RS12085 and Q7S_RS00430) or (Q7S_RS13020 and Q7S_RS06405 and Q7S_RS23865) or (Q7S_RS11670 and Q7S_RS00435 and Q7S_RS23860 and Q7S_RS23235 and Q7S_RS12080 and Q7S_RS13015 and Q7S_RS08015) or (Q7S_RS06820 and Q7S_RS11635 and Q7S_RS06005 and Q7S_RS12295 and Q7S_RS13215 and Q7S_RS08025 and Q7S_RS00450 and Q7S_RS23225 and Q7S_RS24180 and Q7S_RS12320 and Q7S_RS12205 and Q7S_RS11360 and Q7S_RS23805 and Q7S_RS00465) or (Q7S_RS14535 and Q7S_RS13110 and Q7S_RS23875 and Q7S_RS16705 and Q7S_RS24270).
- H+ [cytosol] + Na+ [extracellular space] <-> H+ [extracellular space] + Na+ [cytosol]. Proton sodium antiport, encoded by Q7S_RS19110.
- H+ [extracellular space] + Myristic acid [extracellular space] <-> H+ [cytosol] + Myristic acid [cytosol]. Tetradecanoate transport via proton symport, encoded by Q7S_RS05820.
- H+ [extracellular space] + D-Glucarate [extracellular space] <-> H+ [cytosol] + D-Glucarate [cytosol]. D-glucarate transport via proton symport, reversible (EC 2.A.3.1.-), encoded by Q7S_RS18195 or Q7S_RS03010.
- Co2+ [cytosol] <-> Co2+ [extracellular space]. cobalt transport in/out via permease (no H+), encoded by Q7S_RS21420 and Q7S_RS09890 and Q7S_RS10425.
- H2O [cytosol] + ATP [cytosol] + L-Methionine S-oxide [extracellular space] -> ADP [cytosol] + Phosphate [cytosol] + H+ [cytosol] + L-Methionine S-oxide [cytosol]. L-methionine S-oxide transport via ABC system, encoded by Q7S_RS13445 and Q7S_RS04250 and Q7S_RS04245 and Q7S_RS23605 and Q7S_RS05750 and Q7S_RS13455.
- Cl- [cytosol] <-> Cl- [extracellular space]. chlorideion transport out via diffusion, encoded by Q7S_RS12280 and Q7S_RS05490 and Q7S_RS15275.
- 2-Oxoglutarate [extracellular space] + H+ [extracellular space] <-> 2-Oxoglutarate [cytosol] + H+ [cytosol]. Transport of a-ketoglutarate, extracellular (EC 2.A.1.6.-), encoded by Q7S_RS25025 or Q7S_RS03475.
- H2O [cytosol] + ATP [cytosol] + Ala-Leu [extracellular space] -> ADP [cytosol] + Phosphate [cytosol] + H+ [cytosol] + Ala-Leu [cytosol]. oligopeptide-transporting ATPase (EC 3.6.3.23, 3.A.1.5.-), encoded by (Q7S_RS13010 and Q7S_RS08010 and Q7S_RS11380 and Q7S_RS24280 and Q7S_RS23855 and Q7S_RS12085 and Q7S_RS00430) or (Q7S_RS13020 and Q7S_RS06405 and Q7S_RS23865) or (Q7S_RS08015 and Q7S_RS11670 and Q7S_RS23860 and Q7S_RS23235 and Q7S_RS12080 and Q7S_RS13015 and Q7S_RS00435) or (Q7S_RS06820 and Q7S_RS11635 and Q7S_RS06005 and Q7S_RS12295 and Q7S_RS13215 and Q7S_RS08025 and Q7S_RS00450 and Q7S_RS23225 and Q7S_RS24180 and Q7S_RS12320 and Q7S_RS12205 and Q7S_RS11360 and Q7S_RS23805 and Q7S_RS00465) or (Q7S_RS14535 and Q7S_RS13110 and Q7S_RS23875 and Q7S_RS16705 and Q7S_RS24270).
- H+ [extracellular space] + K+ [extracellular space] + Cd2+ [cytosol] <-> H+ [cytosol] + K+ [cytosol] + Cd2+ [extracellular space]. cadminum transport out via antiport, encoded by Q7S_RS15620.
- H+ [extracellular space] + Aminoethanol [extracellular space] <-> H+ [cytosol] + Aminoethanol [cytosol]. ethanolamine transport in/out via proton symport (EC 2.A.3.5.-), encoded by Q7S_RS05390.
- H2O [cytosol] + ATP [cytosol] + L-Cysteate [extracellular space] -> ADP [cytosol] + Phosphate [cytosol] + H+ [cytosol] + L-Cysteate [cytosol]. cysteate transport via ABC system, encoded by Q7S_RS07440 and Q7S_RS07425 and Q7S_RS07430.
- H2O [cytosol] + ATP [cytosol] + gly-asp-L [extracellular space] -> ADP [cytosol] + Phosphate [cytosol] + H+ [cytosol] + gly-asp-L [cytosol]. oligopeptide-transporting ATPase (EC 3.6.3.23), encoded by (Q7S_RS13010 and Q7S_RS08010 and Q7S_RS11380 and Q7S_RS24280 and Q7S_RS23855 and Q7S_RS12085 and Q7S_RS00430) or (Q7S_RS13020 and Q7S_RS06405 and Q7S_RS23865) or (Q7S_RS11670 and Q7S_RS00435 and Q7S_RS23860 and Q7S_RS23235 and Q7S_RS12080 and Q7S_RS13015 and Q7S_RS08015) or (Q7S_RS11635 and Q7S_RS06820 and Q7S_RS06005 and Q7S_RS13215 and Q7S_RS12295 and Q7S_RS08025 and Q7S_RS23225 and Q7S_RS00450 and Q7S_RS24180 and Q7S_RS12320 and Q7S_RS12205 and Q7S_RS11360 and Q7S_RS23805 and Q7S_RS00465) or (Q7S_RS14535 and Q7S_RS13110 and Q7S_RS23875 and Q7S_RS16705 and Q7S_RS24270).
- H2O [cytosol] + ATP [cytosol] + Fe(III)dicitrate [extracellular space] -> ADP [cytosol] + Phosphate [cytosol] + H+ [cytosol] + Fe(III)dicitrate [cytosol]. Fe(III)dicitrate-ABC transport (EC 3.6.3.34, 7.2.2.r), encoded by Q7S_RS06505.
- H+ [extracellular space] + Nitrate [extracellular space] <-> H+ [cytosol] + Nitrate [cytosol]. nitrate transport in via proton symport, encoded by Q7S_RS10620 and Q7S_RS13285.
- H2O [cytosol] + ATP [cytosol] + MOPS [extracellular space] -> ADP [cytosol] + Phosphate [cytosol] + H+ [cytosol] + MOPS [cytosol]. MOPS transport via ABC system, encoded by Q7S_RS07425 and Q7S_RS07440 and Q7S_RS07430.
- H+ [extracellular space] + HYXN [extracellular space] <-> H+ [cytosol] + HYXN [cytosol]. Hypoxanthine ion-coupled transport, encoded by Q7S_RS11205 and Q7S_RS22440 and Q7S_RS16650.
- H2O [cytosol] + ATP [cytosol] + gly-pro-L [extracellular space] -> ADP [cytosol] + Phosphate [cytosol] + H+ [cytosol] + gly-pro-L [cytosol]. Dipeptide transport via ABC system (gly-pro-L) (EC 3.A.1.5.-), encoded by (Q7S_RS13010 and Q7S_RS08010 and Q7S_RS11380 and Q7S_RS24280 and Q7S_RS23855 and Q7S_RS12085 and Q7S_RS00430) or (Q7S_RS13020 and Q7S_RS06405 and Q7S_RS23865) or (Q7S_RS11670 and Q7S_RS00435 and Q7S_RS23860 and Q7S_RS23235 and Q7S_RS12080 and Q7S_RS13015 and Q7S_RS08015) or (Q7S_RS06820 and Q7S_RS11635 and Q7S_RS06005 and Q7S_RS12295 and Q7S_RS13215 and Q7S_RS08025 and Q7S_RS00450 and Q7S_RS23225 and Q7S_RS24180 and Q7S_RS12320 and Q7S_RS12205 and Q7S_RS11360 and Q7S_RS23805 and Q7S_RS00465) or (Q7S_RS14535 and Q7S_RS13110 and Q7S_RS23875 and Q7S_RS16705 and Q7S_RS24270).
- H2O [cytosol] + ATP [cytosol] + D-Ribose [cytosol] -> ADP [cytosol] + Phosphate [cytosol] + H+ [cytosol] + D-Ribose [extracellular space]. D-ribose transport out via ABC system (EC 3.A.1.2.-), encoded by Q7S_RS15130 and Q7S_RS22300 and Q7S_RS22285 and Q7S_RS22295 and Q7S_RS15125 and Q7S_RS04760 and Q7S_RS22290 and Q7S_RS08140 and Q7S_RS04755.
- H2O [cytosol] + ATP [cytosol] + Gly-Leu [extracellular space] -> ADP [cytosol] + Phosphate [cytosol] + H+ [cytosol] + Gly-Leu [cytosol]. Gly-Leu ABC transporters (EC 3.A.1.5.-), encoded by (Q7S_RS13010 and Q7S_RS08010 and Q7S_RS11380 and Q7S_RS24280 and Q7S_RS23855 and Q7S_RS12085 and Q7S_RS00430) or (Q7S_RS13020 and Q7S_RS06405 and Q7S_RS23865) or (Q7S_RS08015 and Q7S_RS11670 and Q7S_RS23860 and Q7S_RS23235 and Q7S_RS12080 and Q7S_RS13015 and Q7S_RS00435) or (Q7S_RS06820 and Q7S_RS11635 and Q7S_RS06005 and Q7S_RS12295 and Q7S_RS13215 and Q7S_RS00450 and Q7S_RS08025 and Q7S_RS23225 and Q7S_RS24180 and Q7S_RS12320 and Q7S_RS12205 and Q7S_RS11360 and Q7S_RS23805 and Q7S_RS00465) or (Q7S_RS14535 and Q7S_RS13110 and Q7S_RS23875 and Q7S_RS16705 and Q7S_RS24270).
- H+ [extracellular space] + L-Tyrosine [extracellular space] <-> H+ [cytosol] + L-Tyrosine [cytosol]. TYRt6 (EC 2.A.3.1.-), encoded by Q7S_RS18705.
- H2O [cytosol] + ATP [cytosol] + Mn2+ [extracellular space] -> ADP [cytosol] + Phosphate [cytosol] + Mn2+ [cytosol] + H+ [cytosol]. ABC-type manganese permease complex (EC 3.6.3.35, 3.A.1.15.-, 7.2.2.c), encoded by Q7S_RS24945 and Q7S_RS24940 and Q7S_RS24950 and Q7S_RS24955.
- O2 [extracellular space] <-> O2 [cytosol]. O2 transport via diffusion, no gene assigned.
- H2O [cytosol] + ATP [cytosol] + Vitamin B12 [extracellular space] -> ADP [cytosol] + Phosphate [cytosol] + H+ [cytosol] + Vitamin B12 [cytosol]. Vitamin ABC transport, encoded by Q7S_RS14105 and Q7S_RS14115 and Q7S_RS18220.
- H+ [extracellular space] + Choline [extracellular space] <-> H+ [cytosol] + Choline [cytosol]. choline transport via proton symport, encoded by Q7S_RS06725.
- H2O [cytosol] + ATP [cytosol] + gly-glu-L [extracellular space] -> ADP [cytosol] + Phosphate [cytosol] + H+ [cytosol] + gly-glu-L [cytosol]. Dipeptide transport via ABC system (gly-glu), encoded by (Q7S_RS08010 and Q7S_RS13010 and Q7S_RS11380 and Q7S_RS24280 and Q7S_RS23855 and Q7S_RS12085 and Q7S_RS00430) or (Q7S_RS13020 and Q7S_RS06405 and Q7S_RS23865) or (Q7S_RS08015 and Q7S_RS11670 and Q7S_RS23860 and Q7S_RS23235 and Q7S_RS12080 and Q7S_RS13015 and Q7S_RS00435) or (Q7S_RS11635 and Q7S_RS06820 and Q7S_RS06005 and Q7S_RS13215 and Q7S_RS12295 and Q7S_RS00450 and Q7S_RS23225 and Q7S_RS08025 and Q7S_RS24180 and Q7S_RS12320 and Q7S_RS12205 and Q7S_RS11360 and Q7S_RS23805 and Q7S_RS00465) or (Q7S_RS14535 and Q7S_RS13110 and Q7S_RS23875 and Q7S_RS16705 and Q7S_RS24270).
- H+ [extracellular space] + L-Valine [extracellular space] <-> H+ [cytosol] + L-Valine [cytosol]. L-valine transport in via proton symport, encoded by Q7S_RS16925.
- H2O [cytosol] + ATP [cytosol] + Ala-Gln [extracellular space] -> ADP [cytosol] + Phosphate [cytosol] + H+ [cytosol] + Ala-Gln [cytosol]. oligopeptide-transporting ATPase (EC 3.6.3.23, 3.A.1.5.-), encoded by (Q7S_RS13010 and Q7S_RS08010 and Q7S_RS11380 and Q7S_RS24280 and Q7S_RS23855 and Q7S_RS12085 and Q7S_RS00430) or (Q7S_RS13020 and Q7S_RS06405 and Q7S_RS23865) or (Q7S_RS08015 and Q7S_RS11670 and Q7S_RS23860 and Q7S_RS23235 and Q7S_RS12080 and Q7S_RS13015 and Q7S_RS00435) or (Q7S_RS11635 and Q7S_RS06820 and Q7S_RS06005 and Q7S_RS13215 and Q7S_RS12295 and Q7S_RS00450 and Q7S_RS23225 and Q7S_RS08025 and Q7S_RS24180 and Q7S_RS12320 and Q7S_RS12205 and Q7S_RS11360 and Q7S_RS23805 and Q7S_RS00465) or (Q7S_RS14535 and Q7S_RS13110 and Q7S_RS23875 and Q7S_RS16705 and Q7S_RS24270).
- H+ [extracellular space] + Uracil [extracellular space] <-> H+ [cytosol] + Uracil [cytosol]. Uracil permease (EC 2.A.40.-.-), encoded by Q7S_RS04435 or (Q7S_RS16360 and Q7S_RS15085).
- H2O [cytosol] + ATP [cytosol] + met-L-ala-L [extracellular space] -> ADP [cytosol] + Phosphate [cytosol] + H+ [cytosol] + met-L-ala-L [cytosol]. Dipeptide transport via ABC system (met-ala) (EC 3.A.1.5.-), encoded by (Q7S_RS13010 and Q7S_RS08010 and Q7S_RS11380 and Q7S_RS24280 and Q7S_RS23855 and Q7S_RS12085 and Q7S_RS00430) or (Q7S_RS13020 and Q7S_RS06405 and Q7S_RS23865) or (Q7S_RS08015 and Q7S_RS11670 and Q7S_RS23860 and Q7S_RS23235 and Q7S_RS12080 and Q7S_RS13015 and Q7S_RS00435) or (Q7S_RS11635 and Q7S_RS06820 and Q7S_RS06005 and Q7S_RS13215 and Q7S_RS12295 and Q7S_RS00450 and Q7S_RS23225 and Q7S_RS08025 and Q7S_RS24180 and Q7S_RS12320 and Q7S_RS12205 and Q7S_RS11360 and Q7S_RS23805 and Q7S_RS00465) or (Q7S_RS14535 and Q7S_RS13110 and Q7S_RS23875 and Q7S_RS16705 and Q7S_RS24270).
- H2O [cytosol] + ATP [cytosol] + gly-asn-L [extracellular space] -> ADP [cytosol] + Phosphate [cytosol] + H+ [cytosol] + gly-asn-L [cytosol]. Dipeptide transport via ABC system (gly-asn) (EC 3.A.1.5.-), encoded by (Q7S_RS13010 and Q7S_RS08010 and Q7S_RS11380 and Q7S_RS24280 and Q7S_RS23855 and Q7S_RS12085 and Q7S_RS00430) or (Q7S_RS13020 and Q7S_RS06405 and Q7S_RS23865) or (Q7S_RS08015 and Q7S_RS11670 and Q7S_RS23860 and Q7S_RS23235 and Q7S_RS12080 and Q7S_RS13015 and Q7S_RS00435) or (Q7S_RS11635 and Q7S_RS06820 and Q7S_RS06005 and Q7S_RS13215 and Q7S_RS12295 and Q7S_RS08025 and Q7S_RS23225 and Q7S_RS00450 and Q7S_RS24180 and Q7S_RS12320 and Q7S_RS12205 and Q7S_RS11360 and Q7S_RS23805 and Q7S_RS00465) or (Q7S_RS14535 and Q7S_RS13110 and Q7S_RS23875 and Q7S_RS16705 and Q7S_RS24270).
- H+ [extracellular space] + ocdca [extracellular space] <-> H+ [cytosol] + ocdca [cytosol]. Octadecanoate transport via proton symport, encoded by Q7S_RS05820.
- H2O [cytosol] + ATP [cytosol] + Ala-His [extracellular space] -> ADP [cytosol] + Phosphate [cytosol] + H+ [cytosol] + Ala-His [cytosol]. oligopeptide-transporting ATPase (EC 3.6.3.23, 3.A.1.5.-), encoded by (Q7S_RS13010 and Q7S_RS08010 and Q7S_RS11380 and Q7S_RS24280 and Q7S_RS23855 and Q7S_RS12085 and Q7S_RS00430) or (Q7S_RS13020 and Q7S_RS06405 and Q7S_RS23865) or (Q7S_RS08015 and Q7S_RS11670 and Q7S_RS23860 and Q7S_RS23235 and Q7S_RS12080 and Q7S_RS13015 and Q7S_RS00435) or (Q7S_RS11635 and Q7S_RS06820 and Q7S_RS06005 and Q7S_RS13215 and Q7S_RS12295 and Q7S_RS08025 and Q7S_RS23225 and Q7S_RS00450 and Q7S_RS24180 and Q7S_RS12320 and Q7S_RS12205 and Q7S_RS11360 and Q7S_RS23805 and Q7S_RS00465) or (Q7S_RS14535 and Q7S_RS13110 and Q7S_RS23875 and Q7S_RS16705 and Q7S_RS24270).
- L-Phenylalanine [extracellular space] + H+ [extracellular space] <-> L-Phenylalanine [cytosol] + H+ [cytosol]. PHEt6 (EC 2.A.3.1.-), encoded by Q7S_RS18705.
- H+ [extracellular space] + L-Inositol [extracellular space] <-> H+ [cytosol] + L-Inositol [cytosol]. Myo-inositol transporter 1, encoded by Q7S_RS23950.
- CO2 [extracellular space] <-> CO2 [cytosol]. CO2 transporter via diffusion, no gene assigned.
- 4-Hydroxy-benzylalcohol [cytosol] -> 4-Hydroxy-benzylalcohol [extracellular space]. transport of 4-hydroxybenzyl alcohol [extraorganism-cytosol](passive), no gene assigned.
- H2O [cytosol] + ATP [cytosol] + Cu2+ [extracellular space] -> ADP [cytosol] + Phosphate [cytosol] + Cu2+ [cytosol] + H+ [cytosol]. Copper transport via ABC system, encoded by Q7S_RS16490 and Q7S_RS21245.
- H2O [cytosol] + ATP [cytosol] + Cu2+ [cytosol] -> ADP [cytosol] + Phosphate [cytosol] + Cu2+ [extracellular space] + H+ [cytosol]. Copper-transporting ATPase (EC 3.6.3.-, 3.6.3.4, 3.A.3.-.-), encoded by Q7S_RS16490 and Q7S_RS21245.
- H2O [cytosol] + ATP [cytosol] + Mg [extracellular space] -> ADP [cytosol] + Phosphate [cytosol] + H+ [cytosol] + Mg [cytosol]. Mg2+-importing ATPase (EC 3.6.3.2, 7.2.2.m), no gene assigned.
- Mg [cytosol] <-> Mg [extracellular space]. magnesium transport in/out via permease (no H+) (EC 1.A.35.-.-), encoded by Q7S_RS21420 and Q7S_RS09890 and Q7S_RS10425.
- L-Proline [cytosol] <-> L-Proline [extracellular space]. EX_pro_L_e, encoded by Q7S_RS12125 and Q7S_RS22715 and Q7S_RS19130.
- H+ [extracellular space] + L-Proline [extracellular space] <-> H+ [cytosol] + L-Proline [cytosol]. L-proline transport in via proton symport, encoded by Q7S_RS12125 and Q7S_RS22715 and Q7S_RS19130.

Genes: Q7S_RS05450, Q7S_RS02985, Q7S_RS10690, Q7S_RS13445, Q7S_RS04250, Q7S_RS04245, Q7S_RS23605, Q7S_RS05750, Q7S_RS13455, Q7S_RS16490, Q7S_RS21245, Q7S_RS15035, Q7S_RS13010, Q7S_RS08010, Q7S_RS11380, Q7S_RS24280, Q7S_RS23855, Q7S_RS12085, Q7S_RS00430, Q7S_RS13020, Q7S_RS06405, Q7S_RS23865, Q7S_RS08015, Q7S_RS11670, Q7S_RS23860, Q7S_RS23235, Q7S_RS12080, Q7S_RS13015, Q7S_RS00435, Q7S_RS06820, Q7S_RS11635, Q7S_RS06005, Q7S_RS12295, Q7S_RS13215, Q7S_RS00450, Q7S_RS08025, Q7S_RS23225, Q7S_RS24180, Q7S_RS12320, Q7S_RS12205, Q7S_RS11360, Q7S_RS23805, Q7S_RS00465, Q7S_RS14535, Q7S_RS13110, Q7S_RS23875, Q7S_RS16705, Q7S_RS24270, Q7S_RS00885, Q7S_RS08405, Q7S_RS23840, Q7S_RS05335, Q7S_RS21055, Q7S_RS19585, Q7S_RS21280, Q7S_RS16925, Q7S_RS16670, Q7S_RS05580, Q7S_RS07440, Q7S_RS07425, Q7S_RS07430, Q7S_RS16770, Q7S_RS16780, Q7S_RS16785, Q7S_RS16775, Q7S_RS23275, Q7S_RS23270, Q7S_RS23205, Q7S_RS15700, Q7S_RS23210, Q7S_RS15695, Q7S_RS15745, Q7S_RS07010, Q7S_RS07015, Q7S_RS05820, Q7S_RS19435, Q7S_RS18245, Q7S_RS18255, Q7S_RS18250, Q7S_RS22150, Q7S_RS01470, Q7S_RS04435, Q7S_RS01460, Q7S_RS06505, Q7S_RS14105, Q7S_RS14115, Q7S_RS18220, Q7S_RS01975, Q7S_RS05165, Q7S_RS17850, Q7S_RS25025, Q7S_RS15130, Q7S_RS22300, Q7S_RS22285, Q7S_RS15125, Q7S_RS22295, Q7S_RS04760, Q7S_RS22290, Q7S_RS08140, Q7S_RS04755, Q7S_RS25090, Q7S_RS15620, Q7S_RS24965, Q7S_RS18705, Q7S_RS12125, Q7S_RS22715, Q7S_RS19130, Q7S_RS19110, Q7S_RS18195, Q7S_RS03010, Q7S_RS21420, Q7S_RS09890, Q7S_RS10425, Q7S_RS12280, Q7S_RS05490, Q7S_RS15275, Q7S_RS03475, Q7S_RS05390, Q7S_RS10620, Q7S_RS13285, Q7S_RS11205, Q7S_RS22440, Q7S_RS16650, Q7S_RS24945, Q7S_RS24940, Q7S_RS24950, Q7S_RS24955, Q7S_RS06725, Q7S_RS16360, Q7S_RS15085, Q7S_RS23950